Metabolic pathways - Pseudogulbenkiania sp. NH8B (part 7 of 8)
KEGG pathway pse01100
Organism: Pseudogulbenkiania sp. NH8B (Prokaryotes > Bacteria > Betaproteobacteria > Pseudogulbenkiania)
Projected from a reference pathway through KEGG orthologs, so not all of it need apply to this organism.

[Further reactions]
dAMP <=> Deoxyadenosine. dAMP + H2O <=> Deoxyadenosine + Orthophosphate (R02088, EC 3.1.3.5). Catalysed by 5'/3'-nucleotidase: surE.
ATP <=> dATP. ATP + Formate <=> dATP + CO2 + H2O (R11634, EC 1.1.98.6). Catalysed by ribonucleoside-triphosphate reductase (formate): NH8B_3615.
L-Methionine <=> Methanethiol. L-Methionine + H2O <=> Methanethiol + Ammonia + 2-Oxobutanoate (R00654, EC 4.4.1.11). Catalysed by methionine-gamma-lyase: NH8B_3749.
L-Methionine <=> L-Methionine S-oxide. L-Methionine + Thioredoxin disulfide + H2O <=> L-Methionine S-oxide + Thioredoxin (R02025, EC 1.8.4.14). Catalysed by L-methionine (R)-S-oxide reductase: NH8B_2339, NH8B_3088.
Cob(I)yrinate a,c diamide <=> Adenosyl cobyrinate a,c diamide. Cob(I)yrinate a,c diamide + ATP <=> Adenosyl cobyrinate a,c diamide + Triphosphate (R05220, EC 2.5.1.17). Catalysed by cob(I)alamin adenosyltransferase: NH8B_1728; cob(I)alamin adenosyltransferase: NH8B_1830.
1-(5'-Phosphoribosyl)-5-amino-4-imidazolecarboxamide <=> 5-Amino-4-imidazolecarboxyamide. 1-(5'-Phosphoribosyl)-5-amino-4-imidazolecarboxamide + Diphosphate <=> 5-Amino-4-imidazolecarboxyamide + 5-Phospho-alpha-D-ribose 1-diphosphate (R04378, EC 2.4.2.7). Catalysed by adenine phosphoribosyltransferase: NH8B_3479.
Hypoxanthine <=> Adenine. Adenine + H2O <=> Hypoxanthine + Ammonia (R01244, EC 3.5.4.2). Catalysed by adenine deaminase: NH8B_3036.
IMP <=> Hypoxanthine. IMP + Diphosphate <=> Hypoxanthine + 5-Phospho-alpha-D-ribose 1-diphosphate (R01132, EC 2.4.2.8). Catalysed by hypoxanthine phosphoribosyltransferase: NH8B_0478.
Dimethylallyl diphosphate <=> tRNA containing 6-isopentenyladenosine. Dimethylallyl diphosphate + tRNA adenine <=> Diphosphate + tRNA containing 6-isopentenyladenosine (R01122, EC 2.5.1.75). Catalysed by tRNA dimethylallyltransferase: NH8B_1290.
3-Methyl-2-oxobutanoic acid <=> L-Valine. L-Valine + Pyruvate <=> 3-Methyl-2-oxobutanoic acid + L-Alanine (R01215, EC 2.6.1.66). Catalysed by alanine-synthesizing transaminase: NH8B_3380.
3-Methyl-2-oxobutanoic acid <=> L-Valine. L-Valine + H2O + NAD+ <=> 3-Methyl-2-oxobutanoic acid + Ammonia + NADH + H+ (R01434, EC 1.4.1.9). Catalysed by leucine dehydrogenase: NH8B_2063.
(S)-3-Methyl-2-oxopentanoic acid <=> L-Isoleucine. L-Isoleucine + NAD+ + H2O <=> (S)-3-Methyl-2-oxopentanoic acid + Ammonia + NADH + H+ (R02196, EC 1.4.1.9). Catalysed by leucine dehydrogenase: NH8B_2063.
D-Fructose <=> D-Fructose 6-phosphate. ATP + D-Fructose <=> ADP + D-Fructose 6-phosphate (R00760, EC 2.7.1.4). Catalysed by fructokinase: NH8B_1232.
D-Fructose 1-phosphate <=> Glycerone phosphate. D-Fructose 1-phosphate <=> Glycerone phosphate + D-Glyceraldehyde (R02568, EC 4.1.2.13). Catalysed by fructose-bisphosphate aldolase, class II: fbaA.
D-Fructose 1-phosphate <=> D-Fructose 1,6-bisphosphate. ATP + D-Fructose 1-phosphate <=> ADP + D-Fructose 1,6-bisphosphate (R13203, EC 2.7.1.56). Catalysed by 1-phosphofructokinase: NH8B_1237.
D-Mannose <=> D-Mannose 6-phosphate. Protein N(pi)-phospho-L-histidine + D-Mannose <=> Protein histidine + D-Mannose 6-phosphate (R02630, EC 2.7.1.191). Catalysed by mannose PTS system EIIA component: NH8B_3708.
D-Fructose <=> D-Fructose 1-phosphate. Protein N(pi)-phospho-L-histidine + D-Fructose <=> Protein histidine + D-Fructose 1-phosphate (R03232, EC 2.7.1.202). Catalysed by fructose PTS system EIIBC or EIIC component: NH8B_1236.
beta-D-Glucose <=> beta-D-Glucose 6-phosphate. ATP + beta-D-Glucose <=> ADP + beta-D-Glucose 6-phosphate (R01600, EC 2.7.1.2). Catalysed by glucokinase: glk.
CTP <=> CMP. CTP + H2O <=> CMP + Diphosphate (R00515, EC 3.6.1.-). Catalysed by nucleoside triphosphate pyrophosphatase: NH8B_0209.
CMP <=> Cytidine. CMP + H2O <=> Cytidine + Orthophosphate (R00511, EC 3.1.3.5). Catalysed by 5'/3'-nucleotidase: surE.
Cytidine <=> Cytosine. Cytidine + Orthophosphate <=> Cytosine + alpha-D-Ribose 1-phosphate (R02296, EC 2.4.2.2). Catalysed by purine/pyrimidine-nucleoside phosphorylase: NH8B_1808.
CMP <=> Cytidine. ATP + Cytidine <=> ADP + CMP (R00513, EC 2.7.1.48). Catalysed by uridine kinase: NH8B_3432.
CMP <=> Cytidine. UTP + Cytidine <=> UDP + CMP (R00516). Catalysed by uridine kinase: NH8B_3432.
CMP <=> Cytidine. GTP + Cytidine <=> GDP + CMP (R00517, EC 2.7.1.48). Catalysed by uridine kinase: NH8B_3432.
CMP <=> Cytidine. dATP + Cytidine <=> dADP + CMP (R01548). Catalysed by uridine kinase: NH8B_3432.
CMP <=> Cytidine. dGTP + Cytidine <=> dGDP + CMP (R02091). Catalysed by uridine kinase: NH8B_3432.
CMP <=> Cytidine. dCTP + Cytidine <=> dCDP + CMP (R02371). Catalysed by uridine kinase: NH8B_3432.
CMP <=> Cytidine. dUTP + Cytidine <=> dUDP + CMP (R02372). Catalysed by uridine kinase: NH8B_3432.
CDP <=> CMP. ATP + CMP <=> ADP + CDP (R00512, EC 2.7.4.25). Catalysed by CMP/dCMP kinase: NH8B_3227.
dCTP <=> dUTP. dCTP + H2O <=> dUTP + Ammonia (R02325, EC 3.5.4.13). Catalysed by dCTP deaminase: NH8B_3169.
dUDP <=> dUMP. ATP + dUMP <=> ADP + dUDP (R02098, EC 2.7.4.9). Catalysed by dTMP kinase: NH8B_0741.
dUTP <=> UTP. UTP + Formate <=> dUTP + CO2 + H2O (R11635, EC 1.1.98.6). Catalysed by ribonucleoside-triphosphate reductase (formate): NH8B_3615.
CTP <=> dCTP. CTP + Formate <=> dCTP + CO2 + H2O (R11636, EC 1.1.98.6). Catalysed by ribonucleoside-triphosphate reductase (formate): NH8B_3615.
L-Pipecolate <=> Delta1-Piperideine-2-carboxylate. L-Pipecolate + NAD+ <=> Delta1-Piperideine-2-carboxylate + NADH + H+ (R02201, EC 1.5.1.1). Catalysed by 1-piperideine-2-carboxylate/1-pyrroline-2-carboxylate reductase [NAD(P)H]: NH8B_0270.
D-Serine <=> Pyruvate. D-Serine <=> Pyruvate + Ammonia (R00221, EC 4.3.1.18). Catalysed by D-serine dehydratase: NH8B_3194.
L-Serine <=> Dehydroalanine. L-Serine <=> Dehydroalanine + H2O (R00590, EC 4.3.1.17). Catalysed by L-serine dehydratase: NH8B_1343, NH8B_1411.
L-Serine <=> L-Cysteine. L-Serine + Hydrogen sulfide <=> L-Cysteine + H2O (R00891, EC 4.2.1.22). Catalysed by cystathionine beta-synthase: NH8B_0056.
L-Serine <=> 5,10-Methylenetetrahydromethanopterin. L-Serine + 5,6,7,8-Tetrahydromethanopterin <=> 5,10-Methylenetetrahydromethanopterin + Glycine + H2O (R09099, EC 2.1.2.1). Catalysed by glycine hydroxymethyltransferase: glyA.
D-Glycerate <=> 2-Hydroxy-3-oxopropanoate. D-Glycerate + NAD+ <=> 2-Hydroxy-3-oxopropanoate + NADH + H+ (R01745, EC 1.1.1.60). Catalysed by 2-hydroxy-3-oxopropionate reductase: NH8B_0254, NH8B_0496.
D-Glycerate <=> 2-Hydroxy-3-oxopropanoate. D-Glycerate + NADP+ <=> 2-Hydroxy-3-oxopropanoate + NADPH + H+ (R01747, EC 1.1.1.60). Catalysed by 2-hydroxy-3-oxopropionate reductase: NH8B_0254, NH8B_0496.
N-Acetyl-D-glucosamine <=> N-Acetyl-alpha-D-glucosamine 1-phosphate. N-Acetyl-D-glucosamine + ATP <=> N-Acetyl-alpha-D-glucosamine 1-phosphate + ADP (R08968, EC 2.7.1.162, 2.7.1.-). Catalysed by N-acetylmuramate 1-kinase: NH8B_0316.
Chitobiose <=> N-Acetyl-D-glucosamine. Chitobiose + H2O <=> 2 N-Acetyl-D-glucosamine (R00022, EC 3.2.1.52). Catalysed by beta-N-acetylhexosaminidase: NH8B_1586.
Uroporphyrinogen I <=> Coproporphyrinogen I. Uroporphyrinogen I <=> Coproporphyrinogen I + 4 CO2 (R04972, EC 4.1.1.37). Catalysed by uroporphyrinogen decarboxylase: NH8B_3401.
Protoporphyrin <=> Magnesium protoporphyrin. ATP + Protoporphyrin + Magnesium cation + H2O <=> ADP + Orthophosphate + Magnesium protoporphyrin + 2 H+ (R03877, EC 6.6.1.1). Catalysed by magnesium chelatase subunit D: chlD (NH8B_1839).
Heme <=> Heme O. Heme + H2O + trans,trans-Farnesyl diphosphate <=> Heme O + Diphosphate (R07411, EC 2.5.1.141). Catalysed by heme o synthase: NH8B_0497, NH8B_3837.
Heme O <=> Heme A. Heme O + H2O + 2 Acceptor <=> Heme A + 2 Reduced acceptor (R07412, EC 1.17.99.9). Catalysed by heme a synthase: NH8B_3838.
L-Proline <=> 1-Pyrroline-2-carboxylate. L-Proline + NAD+ <=> 1-Pyrroline-2-carboxylate + NADH + H+ (R01246, EC 1.5.1.1). Catalysed by 1-piperideine-2-carboxylate/1-pyrroline-2-carboxylate reductase [NAD(P)H]: NH8B_0270.
L-Proline <=> 1-Pyrroline-2-carboxylate. L-Proline + NADP+ <=> 1-Pyrroline-2-carboxylate + NADPH + H+ (R01249, EC 1.5.1.1). Catalysed by 1-piperideine-2-carboxylate/1-pyrroline-2-carboxylate reductase [NAD(P)H]: NH8B_0270.
Hydroxyproline <=> L-1-Pyrroline-3-hydroxy-5-carboxylate. Hydroxyproline + NAD+ <=> L-1-Pyrroline-3-hydroxy-5-carboxylate + NADH + H+ (R03291, EC 1.5.1.2). Catalysed by pyrroline-5-carboxylate reductase: NH8B_4003.
Hydroxyproline <=> L-1-Pyrroline-3-hydroxy-5-carboxylate. Hydroxyproline + NADP+ <=> L-1-Pyrroline-3-hydroxy-5-carboxylate + NADPH + H+ (R03293, EC 1.5.1.2). Catalysed by pyrroline-5-carboxylate reductase: NH8B_4003.
L-Proline <=> D-Proline (R01255, EC 5.1.1.4). Catalysed by proline racemase: NH8B_1453, NH8B_2517.
alpha-D-Ribose 1-phosphate <=> D-Ribose 5-phosphate (R01057, EC 5.4.2.2). Catalysed by phosphomannomutase / phosphoglucomutase: NH8B_1933.
UMP <=> UTP. UTP + H2O <=> UMP + Diphosphate (R00662, EC 3.6.1.-). Catalysed by nucleoside triphosphate pyrophosphatase: NH8B_0209; UTP pyrophosphatase: NH8B_0073.
UMP <=> Uridine. UMP + H2O <=> Uridine + Orthophosphate (R00963, EC 3.1.3.5). Catalysed by 5'/3'-nucleotidase: surE.
UMP <=> Uracil. UMP + Diphosphate <=> Uracil + 5-Phospho-alpha-D-ribose 1-diphosphate (R00966, EC 2.4.2.9). Catalysed by uracil phosphoribosyltransferase: NH8B_0775; pyrimidine operon attenuation protein / uracil phosphoribosyltransferase: NH8B_3623.
UMP <=> Uridine. UTP + Uridine <=> UDP + UMP (R00967). Catalysed by uridine kinase: NH8B_3432.
UMP <=> Uridine. GTP + Uridine <=> GDP + UMP (R00968, EC 2.7.1.48). Catalysed by uridine kinase: NH8B_3432.
UMP <=> Uridine. ITP + Uridine <=> IDP + UMP (R00970). Catalysed by uridine kinase: NH8B_3432.
UMP <=> Uridine. dGTP + Uridine <=> dGDP + UMP (R01880). Catalysed by uridine kinase: NH8B_3432.
UMP <=> Uridine. dTTP + Uridine <=> dTDP + UMP (R02097). Catalysed by uridine kinase: NH8B_3432.
UMP <=> Uridine. dCTP + Uridine <=> dCDP + UMP (R02327). Catalysed by uridine kinase: NH8B_3432.
UMP <=> Uridine. dUTP + Uridine <=> dUDP + UMP (R02332). Catalysed by uridine kinase: NH8B_3432.
Riboflavin <=> FMN. FMN + H2O <=> Riboflavin + Orthophosphate (R00548, EC 3.1.3.102). Catalysed by FMN hydrolase / 5-amino-6-(5-phospho-D-ribitylamino)uracil phosphatase: NH8B_3569.
Thiamin diphosphate <=> Thiamin monophosphate. Thiamin diphosphate + H2O <=> Thiamin monophosphate + Orthophosphate (R00615, EC 3.6.1.-). Catalysed by ribosome biogenesis GTPase / thiamine phosphate phosphatase: NH8B_2337.
Thiamin diphosphate <=> Thiamin triphosphate. Thiamin diphosphate + ADP <=> Thiamin triphosphate + AMP (R11319, EC 2.7.4.3). Catalysed by adenylate kinase: NH8B_3341.
Inositol 1-phosphate <=> myo-Inositol. Inositol 1-phosphate + H2O <=> myo-Inositol + Orthophosphate (R01185, EC 3.1.3.25). Catalysed by myo-inositol-1(or 4)-monophosphatase: NH8B_0708, NH8B_4071.
Menaquinone <=> Menaquinol. Menaquinone + H+ + NADH <=> Menaquinol + NAD+ (R02964, EC 1.6.5.2). Catalysed by NAD(P)H dehydrogenase (quinone): NH8B_2708, NH8B_3713.
2-Polyprenyl-6-methoxyphenol <=> 2-Polyprenyl-6-methoxy-1,4-benzoquinone. 2-Polyprenyl-6-methoxyphenol + Oxygen <=> 2-Polyprenyl-6-methoxy-1,4-benzoquinone + H2O (R08773, EC 1.14.13.-). Catalysed by 2-octaprenyl-6-methoxyphenol hydroxylase: NH8B_1210.
2-Polyprenyl-6-methoxy-1,4-benzoquinone <=> 2-Polyprenyl-3-methyl-6-methoxy-1,4-benzoquinone. 2-Polyprenyl-6-methoxy-1,4-benzoquinone + S-Adenosyl-L-methionine <=> 2-Polyprenyl-3-methyl-6-methoxy-1,4-benzoquinone + S-Adenosyl-L-homocysteine (R08774). Catalysed by demethylmenaquinone methyltransferase / 2-methoxy-6-polyprenyl-1,4-benzoquinol methylase: NH8B_3386.
2-Polyprenyl-3-methyl-6-methoxy-1,4-benzoquinone <=> 2-Polyprenyl-3-methyl-5-hydroxy-6-methoxy-1,4-benzoquinone. 2-Polyprenyl-3-methyl-6-methoxy-1,4-benzoquinone + Reduced acceptor + Oxygen <=> 2-Polyprenyl-3-methyl-5-hydroxy-6-methoxy-1,4-benzoquinone + Acceptor + H2O (R08775, EC 1.14.13.-). Catalysed by 3-demethoxyubiquinol 3-hydroxylase: NH8B_3285.
Links Ubiquinol and Ubiquinone. 2 Ubiquinol + Oxygen + 4 H+ <=> 2 Ubiquinone + 2 H2O + 4 H+ (R11325, EC 7.1.1.7). Catalysed by cytochrome bd ubiquinol oxidase subunit I: NH8B_0686; cytochrome bd ubiquinol oxidase subunit II: NH8B_0687.
Links Ubiquinol and Ubiquinone. 2 Ubiquinol + Oxygen + 8 H+ <=> 2 Ubiquinone + 2 H2O + 8 H+ (R11335, EC 7.1.1.3). Catalysed by cytochrome o ubiquinol oxidase subunit II: NH8B_0501; cytochrome o ubiquinol oxidase subunit I: NH8B_0500.
L-Homocysteine <=> L-Methionine. S-Methyl-L-methionine + L-Homocysteine <=> 2 L-Methionine (R11063, EC 2.1.1.10). Catalysed by homocysteine S-methyltransferase: NH8B_1552.
meso-2,6-Diaminoheptanedioate <=> UDP-N-acetylmuramoyl-L-alanyl-gamma-D-glutamyl-meso-2,6-diaminopimelate. ATP + UDP-N-acetylmuramoyl-L-alanyl-D-glutamate + meso-2,6-Diaminoheptanedioate <=> ADP + Orthophosphate + UDP-N-acetylmuramoyl-L-alanyl-gamma-D-glutamyl-meso-2,6-diaminopimelate (R02788, EC 6.3.2.13). Catalysed by UDP-N-acetylmuramoyl-L-alanyl-D-glutamate--2,6-diaminopimelate ligase: NH8B_0167.
UDP-N-acetylmuramoyl-L-alanyl-gamma-D-glutamyl-meso-2,6-diaminopimelate <=> UDP-N-acetylmuramoyl-L-alanyl-D-glutamyl-6-carboxy-L-lysyl-D-alanyl-D-alanine. ATP + UDP-N-acetylmuramoyl-L-alanyl-gamma-D-glutamyl-meso-2,6-diaminopimelate + D-Alanyl-D-alanine <=> ADP + Orthophosphate + UDP-N-acetylmuramoyl-L-alanyl-D-glutamyl-6-carboxy-L-lysyl-D-alanyl-D-alanine (R04617, EC 6.3.2.10). Catalysed by UDP-N-acetylmuramoyl-tripeptide--D-alanyl-D-alanine ligase: NH8B_0168.
UDP-N-acetylmuramoyl-L-alanyl-D-glutamyl-6-carboxy-L-lysyl-D-alanyl-D-alanine <=> Undecaprenyl-diphospho-N-acetylmuramoyl-L-alanyl-D-glutamyl-meso-2,6-diaminopimeloyl-D-alanyl-D-alanine. UDP-N-acetylmuramoyl-L-alanyl-D-glutamyl-6-carboxy-L-lysyl-D-alanyl-D-alanine + di-trans,poly-cis-Undecaprenyl phosphate <=> UMP + Undecaprenyl-diphospho-N-acetylmuramoyl-L-alanyl-D-glutamyl-meso-2,6-diaminopimeloyl-D-alanyl-D-alanine (R05630, EC 2.7.8.13). Catalysed by phospho-N-acetylmuramoyl-pentapeptide-transferase: NH8B_0169.
Undecaprenyl-diphospho-N-acetylmuramoyl-L-alanyl-D-glutamyl-meso-2,6-diaminopimeloyl-D-alanyl-D-alanine <=> Undecaprenyl-diphospho-N-acetylmuramoyl-(N-acetylglucosamine)-L-alanyl-D-glutamyl-meso-2,6-diaminopimeloyl-D-alanyl-D-alanine. Undecaprenyl-diphospho-N-acetylmuramoyl-L-alanyl-D-glutamyl-meso-2,6-diaminopimeloyl-D-alanyl-D-alanine + UDP-N-acetyl-alpha-D-glucosamine <=> Undecaprenyl-diphospho-N-acetylmuramoyl-(N-acetylglucosamine)-L-alanyl-D-glutamyl-meso-2,6-diaminopimeloyl-D-alanyl-D-alanine + UDP (R05032, EC 2.4.1.227). Catalysed by UDP-N-acetylglucosamine--N-acetylmuramyl-(pentapeptide) pyrophosphoryl-undecaprenol N-acetylglucosamine transferase: NH8B_0172.
Sucrose <=> D-Glucose + D-Fructose. Sucrose + H2O <=> D-Fructose + D-Glucose (R00801, EC 3.2.1.20). Catalysed by alpha-glucosidase: NH8B_4096.
O-Succinyl-L-homoserine <=> L-Homocysteine. O-Succinyl-L-homoserine + Hydrogen sulfide <=> L-Homocysteine + Succinate (R01288, EC 2.5.1.-). Catalysed by O-succinylhomoserine sulfhydrylase: NH8B_2636.
Toluate <=> cis-1,2-Dihydroxy-4-methylcyclohexa-3,5-diene-1-carboxylate. Toluate + Oxygen + NADPH + H+ <=> cis-1,2-Dihydroxy-4-methylcyclohexa-3,5-diene-1-carboxylate + NADP+ (R05291, EC 1.14.12.-). Catalysed by benzoate/toluate 1,2-dioxygenase subunit alpha: benA; benzoate/toluate 1,2-dioxygenase subunit beta: benB; benzoate/toluate 1,2-dioxygenase reductase component: benC.
cis-1,2-Dihydroxy-4-methylcyclohexa-3,5-diene-1-carboxylate <=> 4-Methylcatechol. cis-1,2-Dihydroxy-4-methylcyclohexa-3,5-diene-1-carboxylate + NADP+ <=> 4-Methylcatechol + CO2 + NADPH + H+ (R05293, EC 1.3.1.67). Catalysed by dihydroxycyclohexadiene carboxylate dehydrogenase: benD.
3-Indoleacetonitrile <=> Indole-3-acetate. 3-Indoleacetonitrile + 2 H2O <=> Indole-3-acetate + Ammonia (R03093, EC 3.5.5.1). Catalysed by nitrilase: NH8B_1273.
3-Oxoadipyl-CoA <=> 3-Oxoadipate. Succinyl-CoA + 3-Oxoadipate <=> Succinate + 3-Oxoadipyl-CoA (R02990, EC 2.8.3.6). Catalysed by 3-oxoadipate CoA-transferase, alpha subunit: pcaI (NH8B_2500); 3-oxoadipate CoA-transferase, beta subunit: pcaJ (NH8B_2499).
3,4-Dihydroxyphenylacetaldehyde <=> 3,4-Dihydroxyphenylacetate. 3,4-Dihydroxyphenylacetaldehyde + NAD+ + H2O <=> 3,4-Dihydroxyphenylacetate + NADH + H+ (R03300, EC 1.2.1.39). Catalysed by phenylacetaldehyde dehydrogenase: NH8B_2194, NH8B_2202.
L-Formylkynurenine <=> Formylanthranilate. L-Formylkynurenine + H2O <=> Formylanthranilate + L-Alanine (R03936, EC 3.7.1.3). Catalysed by kynureninase: NH8B_0024.
Formylanthranilate <=> Anthranilate. Formylanthranilate + H2O <=> Formate + Anthranilate (R00988, EC 3.5.1.9). Catalysed by arylformamidase: NH8B_0025.
Anthranilate <=> L-Kynurenine. L-Kynurenine + H2O <=> Anthranilate + L-Alanine (R00987, EC 3.7.1.3). Catalysed by kynureninase: NH8B_0024.
3-Hydroxyanthranilate <=> Cinnavalininate. 2 3-Hydroxyanthranilate + 4 Oxygen <=> Cinnavalininate + 2 Superoxide + 2 Hydrogen peroxide + 2 H+ (R02670, EC 1.11.1.21). Catalysed by catalase-peroxidase: NH8B_1377.
Nicotinate D-ribonucleotide <=> Nicotinate. Nicotinate D-ribonucleotide + Diphosphate + ADP + Orthophosphate <=> Nicotinate + 5-Phospho-alpha-D-ribose 1-diphosphate + ATP + H2O + H+ (R01724, EC 6.3.4.21). Catalysed by nicotinate phosphoribosyltransferase: NH8B_1359.
Nicotinate <=> Nicotinamide. Nicotinamide + H2O <=> Nicotinate + Ammonia (R01268, EC 3.5.1.19). Catalysed by nicotinamidase/pyrazinamidase: NH8B_1358.
Nicotinate D-ribonucleotide <=> Deamino-NAD+. Deamino-NAD+ + H2O <=> AMP + Nicotinate D-ribonucleotide (R03004, EC 3.6.1.22). Catalysed by NAD+ diphosphatase: NH8B_2575.
Nicotinate D-ribonucleotide <=> Nicotinate D-ribonucleoside. Nicotinate D-ribonucleotide + H2O <=> Nicotinate D-ribonucleoside + Orthophosphate (R03346, EC 3.1.3.5). Catalysed by 5'/3'-nucleotidase: surE.
NAD+ <=> NADP+. ATP + NAD+ <=> ADP + NADP+ (R00104, EC 2.7.1.23). Catalysed by NAD+ kinase: NH8B_1789.
NAD+ <=> NADP+. NADPH + NAD+ + H+ <=> NADP+ + NADH + H+ (R13176, EC 7.1.1.1). Catalysed by proton-translocating NAD(P)+ transhydrogenase subunit alpha: NH8B_2005, NH8B_2006, NH8B_4117, NH8B_4118; proton-translocating NAD(P)+ transhydrogenase subunit beta: NH8B_2007, NH8B_4116.
dGDP <=> dGTP. dGTP + Pyruvate <=> dGDP + Phosphoenolpyruvate (R01858, EC 2.7.1.40). Catalysed by pyruvate kinase: NH8B_0250, NH8B_1225.
dGDP <=> dGMP. ATP + dGMP <=> ADP + dGDP (R02090, EC 2.7.4.8). Catalysed by guanylate kinase: NH8B_3477.
dCDP <=> dCMP. ATP + dCMP <=> ADP + dCDP (R01665, EC 2.7.4.25). Catalysed by CMP/dCMP kinase: NH8B_3227.
4-Methyl-2-oxopentanoate <=> L-Leucine. L-Leucine + H2O + NAD+ <=> 4-Methyl-2-oxopentanoate + Ammonia + NADH + H+ (R01088, EC 1.4.1.9). Catalysed by leucine dehydrogenase: NH8B_2063.
L-Alanine <=> Pyruvate. L-Alanine + NAD+ + H2O <=> Pyruvate + Ammonia + NADH + H+ (R00396, EC 1.4.1.1). Catalysed by alanine dehydrogenase: NH8B_2310.
L-Alanine <=> D-Alanine (R00401, EC 5.1.1.1). Catalysed by alanine racemase: alr (NH8B_1138), alr (NH8B_3360).
(1R,6S)-1,6-Dihydroxycyclohexa-2,4-diene-1-carboxylate <=> Benzoate. Benzoate + NADPH + H+ + Oxygen <=> (1R,6S)-1,6-Dihydroxycyclohexa-2,4-diene-1-carboxylate + NADP+ (R05622, EC 1.14.12.10). Catalysed by benzoate/toluate 1,2-dioxygenase subunit alpha: benA; benzoate/toluate 1,2-dioxygenase subunit beta: benB; benzoate/toluate 1,2-dioxygenase reductase component: benC.
Formate <=> CO2. Formate + NAD+ <=> H+ + CO2 + NADH (R00519, EC 1.17.1.9). Catalysed by formate dehydrogenase major subunit: NH8B_1221, NH8B_2071, NH8B_2210; formate dehydrogenase iron-sulfur subunit: NH8B_1220, NH8B_2125, NH8B_2209; formate dehydrogenase subunit delta: NH8B_2069; formate dehydrogenase subunit gamma: NH8B_2126, NH8B_2208.
Indole <=> L-Tryptophan. L-Tryptophan + H2O <=> Indole + Pyruvate + Ammonia (R00673, EC 4.1.99.1). Catalysed by tryptophanase: NH8B_1029.
Indole <=> L-Tryptophan. L-Serine + Indole <=> L-Tryptophan + H2O (R00674, EC 4.2.1.20). Catalysed by tryptophan synthase alpha chain: NH8B_1502; tryptophan synthase beta chain: NH8B_1501.
Pyridoxal phosphate <=> Pyridoxamine phosphate. Pyridoxamine phosphate + H2O + Oxygen <=> Pyridoxal phosphate + Ammonia + Hydrogen peroxide (R00277, EC 1.4.3.5). Catalysed by pyridoxamine 5'-phosphate oxidase: NH8B_0030.
D-Gluconic acid <=> 6-Phospho-D-gluconate. ATP + D-Gluconic acid <=> ADP + 6-Phospho-D-gluconate (R01737, EC 2.7.1.12). Catalysed by gluconokinase: gntK (NH8B_1140).
O-Phospho-L-serine <=> L-Cysteine. O-Phospho-L-serine + Hydrogen sulfide <=> L-Cysteine + Orthophosphate (R07274, EC 2.5.1.47). Catalysed by cysteine synthase: cysK.
Thymine <=> Thymidine. Thymidine + Orthophosphate <=> Thymine + 2-Deoxy-D-ribose 1-phosphate (R01570, EC 2.4.2.2, 2.4.2.4). Catalysed by thymidine phosphorylase: NH8B_2449; purine/pyrimidine-nucleoside phosphorylase: NH8B_1808.
dTTP <=> dTMP. dTTP + H2O <=> dTMP + Diphosphate (R11323, EC 3.6.1.-). Catalysed by nucleoside triphosphate pyrophosphatase: NH8B_0209.
Thymidine <=> dTMP. dTMP + H2O <=> Thymidine + Orthophosphate (R01569, EC 3.1.3.5). Catalysed by 5'/3'-nucleotidase: surE.
7,8-Diaminononanoate <=> 8-Amino-7-(carboxyamino)nonanoate. 7,8-Diaminononanoate + CO2 <=> 8-Amino-7-(carboxyamino)nonanoate (R12933, EC 6.3.3.3). Catalysed by dethiobiotin synthetase: NH8B_3847.
3-Hydroxypimeloyl-CoA <=> 3-Oxopimeloyl-CoA. 3-Hydroxypimeloyl-CoA + NAD+ <=> 3-Oxopimeloyl-CoA + NADH + H+ (R05305, EC 1.1.1.35). Catalysed by 3-hydroxyacyl-CoA dehydrogenase: NH8B_2011, NH8B_2631.
3-Oxopimeloyl-CoA <=> Glutaryl-CoA. 3-Oxopimeloyl-CoA + CoA <=> Glutaryl-CoA + Acetyl-CoA (R05586, EC 2.3.1.16). Catalysed by acetyl-CoA acyltransferase: NH8B_2630.
Biotin <=> Biotinyl-5'-AMP. ATP + Biotin <=> Diphosphate + Biotinyl-5'-AMP (R01074, EC 6.3.4.15). Catalysed by BirA family transcriptional regulator, biotin operon repressor / biotin---[acetyl-CoA-carboxylase] ligase: NH8B_3925.
Biotinyl-5'-AMP <=> Holo-[carboxylase]. Biotinyl-5'-AMP + Apo-[carboxylase] <=> AMP + Holo-[carboxylase] (R05145, EC 6.3.4.15). Catalysed by BirA family transcriptional regulator, biotin operon repressor / biotin---[acetyl-CoA-carboxylase] ligase: NH8B_3925.
(S)-Allantoin <=> (R)(-)-Allantoin (R03925, EC 5.1.99.3). Catalysed by allantoin racemase: NH8B_0257.
(S)-Ureidoglycolate <=> Urea. (S)-Ureidoglycolate <=> Glyoxylate + Urea (R00776, EC 4.3.2.3). Catalysed by ureidoglycolate lyase: NH8B_0261.
Urea <=> HCO3-. Urea + 2 H2O <=> HCO3- + 2 Ammonia (R13420, EC 3.5.1.5). Catalysed by urease subunit alpha: ureA (NH8B_2034); urease subunit beta: ureB (NH8B_2033); urease subunit gamma: ureC (NH8B_2032).
HCO3- <=> CO2. HCO3- + H+ <=> CO2 + H2O (R10092, EC 4.2.1.1). Catalysed by carbonic anhydrase: NH8B_0754, NH8B_1442, NH8B_3896.
Maltose <=> D-Glucose. Maltose + H2O <=> 2 D-Glucose (R00028, EC 3.2.1.20). Catalysed by alpha-glucosidase: NH8B_4096.
S-Adenosyl-L-homocysteine <=> S-Inosyl-L-homocysteine. S-Adenosyl-L-homocysteine + H2O <=> S-Inosyl-L-homocysteine + Ammonia (R00193, EC 3.5.4.28). Catalysed by 5-methylthioadenosine/S-adenosylhomocysteine deaminase: NH8B_0937.
7,8-Dihydrobiopterin <=> Biopterin. 7,8-Dihydrobiopterin + NADP+ <=> Biopterin + NADPH + H+ (R12644, EC 1.5.1.33). Catalysed by pteridine reductase: NH8B_0410.
Tetrahydrobiopterin <=> Biopterin. Tetrahydrobiopterin + 2 NADP+ <=> Biopterin + 2 NADPH + 2 H+ (R01812, EC 1.5.1.33). Catalysed by pteridine reductase: NH8B_0410.
Tetrahydrobiopterin <=> 4a-Hydroxytetrahydrobiopterin. L-Phenylalanine + Tetrahydrobiopterin + Oxygen <=> L-Tyrosine + 4a-Hydroxytetrahydrobiopterin (R07211, EC 1.14.16.1). Catalysed by phenylalanine-4-hydroxylase: NH8B_0637.
4a-Hydroxytetrahydrobiopterin <=> Dihydrobiopterin. 4a-Hydroxytetrahydrobiopterin <=> Dihydrobiopterin + H2O (R04734, EC 4.2.1.96). Catalysed by 4a-hydroxytetrahydrobiopterin dehydratase: NH8B_2336.
Tetrahydrobiopterin <=> 7,8-Dihydrobiopterin. Tetrahydrobiopterin + NADP+ <=> 7,8-Dihydrobiopterin + NADPH + H+ (R11765, EC 1.5.1.3, 1.5.1.33). Catalysed by dihydrofolate reductase: NH8B_3270; pteridine reductase: NH8B_0410.
O-Acetyl-L-serine <=> S-Sulfo-L-cysteine. O-Acetyl-L-serine + Thiosulfate <=> S-Sulfo-L-cysteine + Acetate (R03132, EC 2.5.1.144). Catalysed by S-sulfo-L-cysteine synthase (O-acetyl-L-serine-dependent): cysM (NH8B_3216).
Reduced FMN <=> FMN. Reduced FMN + NADP+ <=> FMN + NADPH + H+ (R05706, EC 1.5.1.39). Catalysed by FMN reductase [NAD(P)H]: nfsA.
Reduced FMN <=> Dimethylbenzimidazole. Reduced FMN + Oxygen <=> Dimethylbenzimidazole + D-Erythrose 4-phosphate + H2O (R09083, EC 1.13.11.79). Catalysed by 5,6-dimethylbenzimidazole synthase: NH8B_1828, NH8B_2700.
Reduced FMN <=> Prenylated FMNH2. Dimethylallyl phosphate + Reduced FMN <=> Prenylated FMNH2 + Orthophosphate (R11225, EC 2.5.1.129). Catalysed by flavin prenyltransferase: NH8B_3336.
Methylamine <=> Formaldehyde. Methylamine + H2O + 2 Amicyanin <=> Formaldehyde + Ammonia + 2 Reduced amicyanin + 2 H+ (R00606, EC 1.4.9.1). Catalysed by quinohemoprotein amine dehydrogenase: NH8B_2195.
Formaldehyde <=> Formate. Formaldehyde + NAD+ + H2O <=> Formate + NADH + H+ (R00604, EC 1.2.1.46). Catalysed by glutathione-independent formaldehyde dehydrogenase: NH8B_0457.
S-(Hydroxymethyl)glutathione <=> S-Formylglutathione. S-(Hydroxymethyl)glutathione + NAD+ <=> S-Formylglutathione + NADH + H+ (R06983, EC 1.1.1.284). Catalysed by S-(hydroxymethyl)glutathione dehydrogenase / alcohol dehydrogenase: NH8B_1367.
S-Formylglutathione <=> Formate. S-Formylglutathione + H2O <=> Formate + Glutathione (R00527, EC 3.1.2.12). Catalysed by S-formylglutathione hydrolase: NH8B_1368.
Molybdoenzyme molybdenum cofactor <=> Guanylyl molybdenum cofactor. Molybdoenzyme molybdenum cofactor + GTP <=> Guanylyl molybdenum cofactor + Diphosphate (R11581, EC 2.7.7.77). Catalysed by molybdenum cofactor guanylyltransferase: mobA (NH8B_3997).
Molybdoenzyme molybdenum cofactor <=> Cytidylyl molybdenum cofactor. Molybdoenzyme molybdenum cofactor + CTP <=> Cytidylyl molybdenum cofactor + Diphosphate (R11582, EC 2.7.7.76). Catalysed by molybdenum cofactor cytidylyltransferase: NH8B_2702.
5-Oxoproline <=> L-Glutamate. ATP + 5-Oxoproline + 2 H2O <=> ADP + Orthophosphate + L-Glutamate (R00251, EC 3.5.2.9). Catalysed by 5-oxoprolinase (ATP-hydrolysing) subunit A: NH8B_3890; 5-oxoprolinase (ATP-hydrolysing) subunit B: NH8B_3888; 5-oxoprolinase (ATP-hydrolysing) subunit C: NH8B_3889.
Propanoate <=> Propanoyl-CoA. ATP + Propanoate + CoA <=> AMP + Diphosphate + Propanoyl-CoA (R00925, EC 6.2.1.1, 6.2.1.17). Catalysed by acetyl-CoA synthetase: NH8B_1762, acs; propionyl-CoA synthetase: NH8B_0214.
Propanoate <=> Propanoyl phosphate. ATP + Propanoate <=> ADP + Propanoyl phosphate (R01353, EC 2.7.2.1). Catalysed by acetate kinase: NH8B_0721, NH8B_1598.
D-Tagatose 6-phosphate <=> D-Tagatose 1,6-bisphosphate. D-Tagatose 6-phosphate + ATP <=> D-Tagatose 1,6-bisphosphate + ADP (R03236, EC 2.7.1.11). Catalysed by ATP-dependent phosphofructokinase / diphosphate-dependent phosphofructokinase: NH8B_1219.
myo-Inositol 4-phosphate <=> myo-Inositol. myo-Inositol 4-phosphate + H2O <=> myo-Inositol + Orthophosphate (R01186, EC 3.1.3.25). Catalysed by myo-inositol-1(or 4)-monophosphatase: NH8B_0708, NH8B_4071.
Putrescine <=> 4-Aminobutyraldehyde. Putrescine + Pyruvate <=> 4-Aminobutyraldehyde + L-Alanine (R08714, EC 2.6.1.113). Catalysed by putrescine---pyruvate transaminase: NH8B_0528, NH8B_2307.
5-Hydroxy-N-formylkynurenine <=> 5-Hydroxykynurenine. 5-Hydroxy-N-formylkynurenine + H2O <=> 5-Hydroxykynurenine + Formate (R04911, EC 3.5.1.9). Catalysed by arylformamidase: NH8B_0025.
3,4-Dihydroxymandelaldehyde <=> 3,4-Dihydroxyphenylethyleneglycol. 3,4-Dihydroxyphenylethyleneglycol + NAD+ <=> 3,4-Dihydroxymandelaldehyde + NADH + H+ (R04880, EC 1.1.1.1). Catalysed by S-(hydroxymethyl)glutathione dehydrogenase / alcohol dehydrogenase: NH8B_1367.
Creatine <=> Sarcosine. Creatine + H2O <=> Sarcosine + Urea (R01566, EC 3.5.3.3). Catalysed by creatinase: NH8B_1341.
Creatinine <=> Creatine. Creatinine + H2O <=> Creatine (R01884, EC 3.5.2.10). Catalysed by creatinine amidohydrolase: NH8B_1352.
L-Glutamate 5-semialdehyde <=> L-Glutamate. L-Glutamate 5-semialdehyde + NAD+ + H2O <=> L-Glutamate + NADH + H+ (R00245, EC 1.2.1.88). Catalysed by RHH-type transcriptional regulator, proline utilization regulon repressor / proline dehydrogenase / delta 1-pyrroline-5-carboxylate dehydrogenase: pduQ.
Parapyruvate <=> Pyruvate. Parapyruvate <=> 2 Pyruvate (R00008, EC 4.1.3.17). Catalysed by 4-hydroxy-4-methyl-2-oxoglutarate aldolase: NH8B_2723.
sn-Glycerol 3-phosphate <=> Glycerone phosphate. sn-Glycerol 3-phosphate + NAD+ <=> Glycerone phosphate + NADH + H+ (R00842, EC 1.1.1.94). Catalysed by glycerol-3-phosphate dehydrogenase (NAD(P)+): NH8B_3395.
sn-Glycerol 3-phosphate <=> Glycerone phosphate. sn-Glycerol 3-phosphate + NADP+ <=> Glycerone phosphate + NADPH + H+ (R00844, EC 1.1.1.94). Catalysed by glycerol-3-phosphate dehydrogenase (NAD(P)+): NH8B_3395.
sn-Glycerol 3-phosphate <=> Glycerol. ATP + Glycerol <=> ADP + sn-Glycerol 3-phosphate (R00847, EC 2.7.1.30). Catalysed by glycerol kinase: glpK (NH8B_0091).
sn-Glycerol 3-phosphate <=> Glycerone phosphate. sn-Glycerol 3-phosphate + FAD <=> Glycerone phosphate + FADH2 (R00848, EC 1.1.5.3). Catalysed by glycerol-3-phosphate dehydrogenase: NH8B_4121.
sn-Glycerol 3-phosphate <=> 1-Acyl-sn-glycerol 3-phosphate. Acyl phosphate + sn-Glycerol 3-phosphate <=> 1-Acyl-sn-glycerol 3-phosphate + Orthophosphate (R12241, EC 2.3.1.275). Catalysed by acyl phosphate:glycerol-3-phosphate acyltransferase: NH8B_0659.
1-Organyl-2-lyso-sn-glycero-3-phosphocholine <=> 1-Radyl-2-acyl-sn-glycero-3-phosphocholine. 1-Radyl-2-acyl-sn-glycero-3-phosphocholine + H2O <=> 1-Organyl-2-lyso-sn-glycero-3-phosphocholine + Carboxylate (R07387, EC 3.1.1.4). Catalysed by phospholipase A1/A2: NH8B_0720.
1,2-Diacyl-sn-glycerol <=> Phosphatidate. ATP + 1,2-Diacyl-sn-glycerol <=> ADP + Phosphatidate (R02240, EC 2.7.1.107). Catalysed by diacylglycerol kinase (ATP): NH8B_0278.
CDP-diacylglycerol <=> Phosphatidylglycerophosphate. CDP-diacylglycerol + sn-Glycerol 3-phosphate <=> CMP + Phosphatidylglycerophosphate (R01801, EC 2.7.8.5). Catalysed by CDP-diacylglycerol---glycerol-3-phosphate 3-phosphatidyltransferase: pgsA (NH8B_3184).
Phosphatidylglycerophosphate <=> Phosphatidylglycerol. Phosphatidylglycerophosphate + H2O <=> Phosphatidylglycerol + Orthophosphate (R02029, EC 3.1.3.27). Catalysed by phosphatidylglycerophosphatase A: NH8B_2382.
